blankName (saracardoso/Metabolic_Models): Vitamin A metabolism
Organism: Homo sapiens
6 reactions and 7 genes.

1. Lecithin Retinol Acyltransferase (MAR01501)
   PC-LD pool + retinol → 2-lysolecithin pool + retinyl-ester  (cytosol)
   Genes: LRAT
   Evidence: PMID 14596594, 1503811, 15474300 Closed in the default model.

2. Lecithin Retinol Acyltransferase (11-Cis) (MAR01506), EC 1.14.14.1
   11-cis-retinol + PC-LD pool → 2-lysolecithin pool + retinyl-ester  (cytosol)
   Evidence: PMID 1503811

3. Lecithin Retinol Acyltransferase (9-Cis) (MAR01507), EC 5.4.99.7
   9-cis-retinol + PC-LD pool → 2-lysolecithin pool + Fatty Acid 9-Cis-Retinol  (cytosol)
   Evidence: PMID 1503811 Closed in the default model.

4. Retinol Dehydrogenase (9-Cis, NADPH) (MAR01690), EC 1.1.1.105
   9-cis-retinol + NADP+ → 9-cis-retinal + H+ + NADPH  (cytosol)
   Genes: RDH11 or RDH8 or RDH12 or RDH13 or SDR16C5 or RDH14
   Evidence: PMID 12226107, 12372410, 12435598, 1503811, 15258582, 15322982

5. RE1906C (MAR02993), EC 2.5.1.18
   9-cis-retinal + H+ + NADPH + O2 → 4-OH-retinal + H2O + NADP+  (cytosol)
   Evidence: PMID 9647871 Closed in the default model.

6. RE1905C (MAR02960), EC 2.5.1.18
   11-cis-retinal + H+ + NADPH + O2 → 4-OH-9-cis-retinal + H2O + NADP+  (cytosol)
   Evidence: PMID 9647871

Genes: LRAT, RDH11, RDH8, RDH12, RDH13, SDR16C5, RDH14